AGORA2 Staphylococcus aureus ST228 15532: Drug metabolism
Organism: Staphylococcus aureus ST228 15532
4 reactions and 3 genes.

- 5-Aminosalicylic Acid (Mesalamine) [extracellular space] + Acetyl-CoA [cytosol] → N-Acetyl-5-Aminosalicylic Acid [extracellular space] + CoA [cytosol]. 5-aminosalicylic acid acetylation, encoded by 1075078.3.2537_49.peg.
- O2 [extracellular space] + R788 (Fostamatinib) [extracellular space] → CO2 [extracellular space] + H+ [cytosol] + phosphate [cytosol] + R406 [extracellular space]. Glycerone Phosphate Phosphohydrolase (Fostamatinib), encoded by 1075078.3.2464.peg.
- Gemcitabine + H2O + H+ → 2,2-Difluorodeoxyuridine + Ammonium in the cytosol. Cytidine Deaminase (Gemcitabine), encoded by 1075078.3.1435.peg.
- Acetyl-CoA [cytosol] + Isoniazid [extracellular space] ⇌ N-Acetylisoniazid [extracellular space] + CoA [cytosol]. 5-aminosalicylic acid acetylation, encoded by 1075078.3.2537_49.peg.